Cholesterol metabolism in Pseudomonas putida W619
Subsystem of AGORA2 Pseudomonas putida W619, a genome-scale metabolic model of Pseudomonas putida W619, version 2.01. It holds 3 reactions and 2 genes.
Reactions are grouped by the subsystem they have in other AGORA2 strains.

- Dimethylallyl diphosphate + Isopentenyl diphosphate → Geranyl diphosphate + Diphosphate in the cytoplasm. Dimethylallyltranstransferase (EC 2.5.1.1), encoded by unknown genes and PPUTW619_RS02910.
- Geranyl diphosphate + Isopentenyl diphosphate → Farnesyl diphosphate + Diphosphate in the cytoplasm. Geranyltranstransferase (EC 2.5.1.10), encoded by unknown genes and PPUTW619_RS02910.
- Farnesyl diphosphate + Isopentenyl diphosphate → Diphosphate + trans,trans,cis-Geranylgeranyl diphosphate in the cytoplasm. Farnesyltranstransferase (Trans, Trans, Cis-Geranylgeranyl Diphosphate-Generating) (EC 2.5.1.-), encoded by PPUTW619_RS20620.

Genes: PPUTW619_RS02910, PPUTW619_RS20620